lipid IVA biosynthesis (P. gingivalis) in an organism or community that the file does not name
Subsystem of A_muciniphila_BAA835 (cumbof/muODE), a genome-scale metabolic model of an organism or community that the file does not name. It holds 6 reactions and 5 genes.

1. (R)-3-Hydroxytetradecanoly-[acyl-carrier-protein]:UDP-N-acetyl-glucosamine 3-O-(3-hydroxytetradecanoyl)transferase, EC 2.3.1.129
   UDP-N-acetylglucosamine + HMA => UDP-3-O-(beta-hydroxymyristoyl)-N-acetylglucosamine + ACP  (cytosol)
   Genes: NC_010655_1_181

2. UDP-3-O-[(3R)-3-hydroxymyristoyl]-N-acetylglucosamine amidohydrolase, EC 3.5.1.108
   H2O + UDP-3-O-(beta-hydroxymyristoyl)-N-acetylglucosamine <=> Acetate + UDP-3-O-(beta-hydroxymyristoyl)-D-glucosamine  (cytosol)
   Genes: NC_010655_1_1928

3. (3R)-3-hydroxymyristoyl-[acyl-carrier protein]:UDP-3-O-[(3R)-3-hydroxymyristoyl]-alpha-D-glucosamine N-acetyltransferase, EC 2.3.1.191
   UDP-3-O-(beta-hydroxymyristoyl)-D-glucosamine + HMA => H+ + UDP-2,3-bis(3-hydroxytetradecanoyl)glucosamine + ACP  (cytosol)
   Genes: NC_010655_1_408

4. UDP-2,3-bis[(3R)-3-hydroxymyristoyl]-alpha-D-glucosamine 2,3-bis[(3R)-3-hydroxymyristoyl]-beta-D-glucosaminyl 1-phosphate phosphohydrolase, EC 3.6.1.54
   H2O + UDP-2,3-bis(3-hydroxytetradecanoyl)glucosamine => 2 H+ + UMP + Lipid X  (cytosol)

5. UDP-2,3-bis(3-hydroxytetradecanoyl)glucosamine:2,3-bis-(3-hydroxytetradecanoyl)-alpha-D-glucosaminyl-1-phosphate 2,3-bis(3-hydroxytetradecanoyl)-glucosaminyltransferase, EC 2.4.1.182
   UDP-2,3-bis(3-hydroxytetradecanoyl)glucosamine + Lipid X <=> UDP + Lipid A disaccharide  (cytosol)
   Genes: NC_010655_1_2062

6. ATP:2,3,2',3'-tetrakis(3-hydroxytetradecanoyl)-D-glucosaminyl-beta-D-1,6-glucosaminyl-alpha-phosphate 4-O'-phosphotransferase, EC 2.7.1.130
   ATP + Lipid A disaccharide => H+ + ADP + Lipid IV(A)  (cytosol)
   Genes: NC_010655_1_580